A KEGG organism pathway
Organism: Stenotrophomonas sp. WZN-1 (Prokaryotes > Bacteria > other Gammaproteobacteria > Stenotrophomonas)
The steps and any description are KEGG's general ones. This genome's genes are matched to them by orthology.

Reaction sequence 1:
(1) beta-D-Glucose 6-phosphate => D-Glucono-1,5-lactone 6-phosphate. beta-D-Glucose 6-phosphate + NADP+ <=> D-Glucono-1,5-lactone 6-phosphate + NADPH + H+ (R02736, EC 1.1.1.363, 1.1.1.49). Catalysed by glucose-6-phosphate 1-dehydrogenase: zwf (CCR98_08380). Alternatively: beta-D-Glucose 6-phosphate + NAD+ <=> D-Glucono-1,5-lactone 6-phosphate + NADH + H+ (R10907, EC 1.1.1.363). Catalysed by glucose-6-phosphate 1-dehydrogenase: zwf.
(2) D-Glucono-1,5-lactone 6-phosphate => 6-Phospho-D-gluconate. D-Glucono-1,5-lactone 6-phosphate + H2O <=> 6-Phospho-D-gluconate (R02035, EC 3.1.1.31). Catalysed by 6-phosphogluconolactonase: pgl (CCR98_08370).
(3) 6-Phospho-D-gluconate => D-Ribulose 5-phosphate. 6-Phospho-D-gluconate + NADP+ <=> D-Ribulose 5-phosphate + CO2 + NADPH + H+ (R01528, EC 1.1.1.44). Catalysed by 6-phosphogluconate dehydrogenase: gnd (CCR98_17860). Alternatively: 6-Phospho-D-gluconate + NAD+ <=> D-Ribulose 5-phosphate + CO2 + NADH + H+ (R10221, EC 1.1.1.343). Catalysed by 6-phosphogluconate dehydrogenase: gnd.
(4) D-Ribulose 5-phosphate <=> D-Xylulose 5-phosphate (R01529, EC 5.1.3.1). Catalysed by ribulose-phosphate 3-epimerase: CCR98_19175.
(5) From the product of step 3: D-Ribulose 5-phosphate <=> D-Ribose 5-phosphate. D-Ribose 5-phosphate <=> D-Ribulose 5-phosphate (R01056, EC 5.3.1.6). Catalysed by ribose 5-phosphate isomerase A: CCR98_17060.
(6) D-Ribose 5-phosphate + D-Xylulose 5-phosphate <=> Sedoheptulose 7-phosphate + D-Glyceraldehyde 3-phosphate. Sedoheptulose 7-phosphate + D-Glyceraldehyde 3-phosphate <=> D-Ribose 5-phosphate + D-Xylulose 5-phosphate (R01641, EC 2.2.1.1). Catalysed by transketolase: tkt (CCR98_16790).
(7) Sedoheptulose 7-phosphate + D-Glyceraldehyde 3-phosphate <=> D-Erythrose 4-phosphate + D-Fructose 6-phosphate (R08575, EC 2.2.1.2). Catalysed by transaldolase: CCR98_03750.
(8) D-Erythrose 4-phosphate + D-Xylulose 5-phosphate <=> D-Fructose 6-phosphate + D-Glyceraldehyde 3-phosphate. D-Fructose 6-phosphate + D-Glyceraldehyde 3-phosphate <=> D-Erythrose 4-phosphate + D-Xylulose 5-phosphate (R01067, EC 2.2.1.1). Catalysed by transketolase: tkt.
(9) D-Fructose 6-phosphate <=> alpha-D-Glucose 6-phosphate. alpha-D-Glucose 6-phosphate <=> D-Fructose 6-phosphate (R13199, EC 5.3.1.9). Catalysed by glucose-6-phosphate isomerase: CCR98_08330.
(10) alpha-D-Glucose 6-phosphate <=> beta-D-Glucose 6-phosphate (R02739, EC 5.3.1.9). Catalysed by glucose-6-phosphate isomerase: CCR98_08330.

Reaction sequence 2:
(1) alpha-D-Glucose => alpha-D-Glucose 6-phosphate. ATP + alpha-D-Glucose <=> ADP + alpha-D-Glucose 6-phosphate (R01786, EC 2.7.1.2). Catalysed by glucokinase: CCR98_08375, CCR98_09495, CCR98_17790.
(2) alpha-D-Glucose 6-phosphate <=> D-Fructose 6-phosphate. Reaction R13199 (CCR98_08330), as in step 9 of reaction sequence 1.
(3) D-Fructose 6-phosphate => D-Fructose 1,6-bisphosphate. ATP + D-Fructose 6-phosphate <=> ADP + D-Fructose 1,6-bisphosphate (R00756, EC 2.7.1.11). Catalysed by ATP-dependent phosphofructokinase / diphosphate-dependent phosphofructokinase: CCR98_17160.
(4) D-Fructose 1,6-bisphosphate <=> Glycerone phosphate + D-Glyceraldehyde 3-phosphate (R01068, EC 4.1.2.13). Catalysed by fructose-bisphosphate aldolase, class I: CCR98_16710.
(5) Glycerone phosphate <=> D-Glyceraldehyde 3-phosphate. D-Glyceraldehyde 3-phosphate <=> Glycerone phosphate (R01015, EC 5.3.1.1). Catalysed by triosephosphate isomerase (TIM): CCR98_14730.
(6) D-Glyceraldehyde 3-phosphate <=> 3-Phospho-D-glyceroyl phosphate. D-Glyceraldehyde 3-phosphate + Orthophosphate + NAD+ <=> 3-Phospho-D-glyceroyl phosphate + NADH + H+ (R01061, EC 1.2.1.12). Catalysed by glyceraldehyde 3-phosphate dehydrogenase (phosphorylating): gap (CCR98_16740).
(7) 3-Phospho-D-glyceroyl phosphate <=> 3-Phospho-D-glycerate. ATP + 3-Phospho-D-glycerate <=> ADP + 3-Phospho-D-glyceroyl phosphate (R01512, EC 2.7.2.3). Catalysed by phosphoglycerate kinase: pgk (CCR98_16725).
(8) 3-Phospho-D-glycerate <=> 2-Phospho-D-glycerate. 2-Phospho-D-glycerate <=> 3-Phospho-D-glycerate (R01518, EC 5.4.2.11). Catalysed by 2,3-bisphosphoglycerate-dependent phosphoglycerate mutase: gpmA (CCR98_06380); 2,3-bisphosphoglycerate-dependent phosphoglycerate mutase: CCR98_00550.
(9) 2-Phospho-D-glycerate <=> Phosphoenolpyruvate. 2-Phospho-D-glycerate <=> Phosphoenolpyruvate + H2O (R00658, EC 4.2.1.11). Catalysed by enolase 1/2/3: CCR98_08010.
(10) Phosphoenolpyruvate => Pyruvate. ATP + Pyruvate <=> ADP + Phosphoenolpyruvate (R00200, EC 2.7.1.40). Catalysed by pyruvate kinase: pyk (CCR98_16715).

Reaction sequence 3:
(1) Acetyl-CoA + Oxaloacetate <=> Citrate. Citrate + CoA <=> Acetyl-CoA + H2O + Oxaloacetate (R00351, EC 2.3.3.1, 2.3.3.5). Catalysed by citrate synthase: CCR98_16900; 2-methylcitrate synthase: CCR98_15755.
(2) Citrate => Isocitrate. Citrate <=> cis-Aconitate + H2O (R01325, EC 4.2.1.3). Catalysed by aconitate hydratase 2 / 2-methylisocitrate dehydratase: acnB (CCR98_09850); aconitate hydratase A / 2-methylisocitrate dehydratase: acnA (CCR98_09835). Then: Isocitrate <=> cis-Aconitate + H2O (R01900, EC 4.2.1.3). Catalysed by aconitate hydratase 2 / 2-methylisocitrate dehydratase: acnB; aconitate hydratase A / 2-methylisocitrate dehydratase: acnA. Alternatively: Citrate <=> Isocitrate (R01324, EC 4.2.1.3). Catalysed by aconitate hydratase 2 / 2-methylisocitrate dehydratase: acnB; aconitate hydratase A / 2-methylisocitrate dehydratase: acnA.
(3) Isocitrate => 2-Oxoglutarate. Isocitrate + NADP+ <=> Oxalosuccinate + NADPH + H+ (R01899, EC 1.1.1.42). Catalysed by isocitrate dehydrogenase: CCR98_18950. Then: Oxalosuccinate <=> 2-Oxoglutarate + CO2 (R00268, EC 1.1.1.42). Catalysed by isocitrate dehydrogenase: CCR98_18950. Alternatively: Isocitrate + NADP+ <=> 2-Oxoglutarate + CO2 + NADPH + H+ (R00267, EC 1.1.1.42). Catalysed by isocitrate dehydrogenase: CCR98_18950. Alternatively: Isocitrate + NAD+ <=> 2-Oxoglutarate + CO2 + NADH + H+ (R00709, EC 1.1.1.41). Catalysed by isocitrate dehydrogenase (NAD+): CCR98_04455.
(4) 2-Oxoglutarate + Enzyme N6-(lipoyl)lysine => [Dihydrolipoyllysine-residue succinyltransferase] S-succinyldihydrolipoyllysine. 2-Oxoglutarate + Thiamin diphosphate <=> 3-Carboxy-1-hydroxypropyl-ThPP + CO2 (R00621, EC 1.2.4.2). Catalysed by 2-oxoglutarate dehydrogenase E1 component: CCR98_13670. Then: 3-Carboxy-1-hydroxypropyl-ThPP + Enzyme N6-(lipoyl)lysine <=> [Dihydrolipoyllysine-residue succinyltransferase] S-succinyldihydrolipoyllysine + Thiamin diphosphate (R03316, EC 1.2.4.2). Catalysed by 2-oxoglutarate dehydrogenase E1 component: CCR98_13670. Alternatively: 2-Oxoglutarate + Enzyme N6-(lipoyl)lysine <=> [Dihydrolipoyllysine-residue succinyltransferase] S-succinyldihydrolipoyllysine + CO2 (R01700, EC 1.2.4.2). Catalysed by 2-oxoglutarate dehydrogenase E1 component: CCR98_13670.
(5) [Dihydrolipoyllysine-residue succinyltransferase] S-succinyldihydrolipoyllysine => Succinyl-CoA + Enzyme N6-(dihydrolipoyl)lysine. Succinyl-CoA + Enzyme N6-(dihydrolipoyl)lysine <=> CoA + [Dihydrolipoyllysine-residue succinyltransferase] S-succinyldihydrolipoyllysine (R02570, EC 2.3.1.61). Catalysed by 2-oxoglutarate dehydrogenase E2 component (dihydrolipoamide succinyltransferase): CCR98_13675.
(6) Enzyme N6-(dihydrolipoyl)lysine => Enzyme N6-(lipoyl)lysine. Enzyme N6-(dihydrolipoyl)lysine + NAD+ <=> Enzyme N6-(lipoyl)lysine + NADH + H+ (R07618, EC 1.8.1.4). Catalysed by dihydrolipoyl dehydrogenase: lpdA (CCR98_13680), lpdA (CCR98_18265).
(7) Succinyl-CoA <=> Succinate. ATP + Succinate + CoA <=> ADP + Orthophosphate + Succinyl-CoA (R00405, EC 6.2.1.5). Catalysed by succinyl-CoA synthetase alpha subunit: CCR98_16465; succinyl-CoA synthetase beta subunit: CCR98_16470. Alternatively: Succinyl-CoA + Acetate <=> Acetyl-CoA + Succinate (R10343, EC 2.8.3.18). Catalysed by succinyl-CoA:acetate CoA-transferase: CCR98_02020.
(8) Succinate <=> Fumarate. Quinone + Succinate <=> Hydroquinone + Fumarate (R02164, EC 1.3.5.1). Catalysed by succinate dehydrogenase flavoprotein subunit: CCR98_08410; succinate dehydrogenase iron-sulfur subunit: CCR98_08415; succinate dehydrogenase cytochrome b subunit: sdhC (CCR98_08400); succinate dehydrogenase membrane anchor subunit: sdhD (CCR98_08405).
(9) Fumarate <=> (S)-Malate. (S)-Malate <=> Fumarate + H2O (R01082, EC 4.2.1.2). Catalysed by fumarate hydratase, class I: CCR98_13795; fumarate hydratase, class II: aspA (CCR98_13650).
(10) (S)-Malate => Oxaloacetate. (S)-Malate + NAD+ <=> Oxaloacetate + NADH + H+ (R00342, EC 1.1.1.37). Catalysed by malate dehydrogenase: CCR98_04270. Alternatively: (S)-Malate + Quinone <=> Oxaloacetate + Hydroquinone (R00361, EC 1.1.5.4). Catalysed by malate dehydrogenase (quinone): mqo (CCR98_05760).

Reaction sequence 4:
(1) Oxaloacetate + Propanoyl-CoA <=> 2-Methylcitrate. 2-Methylcitrate + CoA <=> Propanoyl-CoA + Oxaloacetate + H2O (R00931, EC 2.3.3.5). Catalysed by 2-methylcitrate synthase: CCR98_15755.
(2) 2-Methylcitrate => 2-Methyl-trans-aconitate. 2-Methylcitrate <=> 2-Methyl-trans-aconitate + H2O (R11263, EC 4.2.1.117). Catalysed by 2-methylcitrate dehydratase (2-methyl-trans-aconitate forming): acnD (CCR98_15750).
(3) 2-Methyl-trans-aconitate <=> (Z)-But-2-ene-1,2,3-tricarboxylate (R11264, EC 5.3.3.-). Catalysed by 2-methylaconitate isomerase: prpF (CCR98_15735).
- Alternative to steps 2-3: 2-Methylcitrate => (Z)-But-2-ene-1,2,3-tricarboxylate. 2-Methylcitrate <=> (Z)-But-2-ene-1,2,3-tricarboxylate + H2O (R04424, EC 4.2.1.79). Catalysed by 2-methylcitrate dehydratase: CCR98_15730.
(4) (Z)-But-2-ene-1,2,3-tricarboxylate <=> (2S,3R)-3-Hydroxybutane-1,2,3-tricarboxylate. (2S,3R)-3-Hydroxybutane-1,2,3-tricarboxylate <=> (Z)-But-2-ene-1,2,3-tricarboxylate + H2O (R04425, EC 4.2.1.99). Catalysed by aconitate hydratase 2 / 2-methylisocitrate dehydratase: acnB; aconitate hydratase A / 2-methylisocitrate dehydratase: acnA.
(5) (2S,3R)-3-Hydroxybutane-1,2,3-tricarboxylate <=> Succinate. (2S,3R)-3-Hydroxybutane-1,2,3-tricarboxylate <=> Pyruvate + Succinate (R00409, EC 4.1.3.30). Catalysed by isocitrate/methylisocitrate lyase: CCR98_01010; methylisocitrate lyase: CCR98_15760.
(6) Succinate <=> Fumarate. Reaction R02164 (CCR98_08410, CCR98_08415, sdhC, sdhD), as in step 8 of reaction sequence 3.
(7) Fumarate <=> (S)-Malate. Reaction R01082 (CCR98_13795, aspA), as in step 9 of reaction sequence 3.
(8) (S)-Malate => Oxaloacetate. Reaction R00342 (CCR98_04270), as in step 10 of reaction sequence 3. Alternatively: Reaction R00361 (mqo), as in step 10 of reaction sequence 3.

Reaction sequence 5:
(1) Acetyl-CoA + Oxaloacetate <=> Citrate. Reaction R00351 (CCR98_16900, CCR98_15755), as in step 1 of reaction sequence 3.
(2) Citrate => cis-Aconitate. Reaction R01325 (acnB, acnA), as in step 2 of reaction sequence 3.
(3) cis-Aconitate => Isocitrate. Reaction R01900 (acnB, acnA), as in step 2 of reaction sequence 3.
(4) Isocitrate => Glyoxylate. Isocitrate <=> Succinate + Glyoxylate (R00479, EC 4.1.3.1). Catalysed by isocitrate/methylisocitrate lyase: CCR98_01010.
(5) Acetyl-CoA + Glyoxylate <=> (S)-Malate. (S)-Malate + CoA <=> Acetyl-CoA + H2O + Glyoxylate (R00472, EC 2.3.3.9). Catalysed by malate synthase: CCR98_01005.
(6) (S)-Malate <=> Oxaloacetate. Reaction R00342 (CCR98_04270), as in step 10 of reaction sequence 3.

Reaction sequence 6:
(1) beta-D-Glucose 6-phosphate => D-Glucono-1,5-lactone 6-phosphate. Reaction R02736 (zwf), as in step 1 of reaction sequence 1.
(2) D-Glucono-1,5-lactone 6-phosphate => 6-Phospho-D-gluconate. Reaction R02035 (pgl), as in step 2 of reaction sequence 1.
(3) 6-Phospho-D-gluconate => 2-Dehydro-3-deoxy-6-phospho-D-gluconate. 6-Phospho-D-gluconate <=> 2-Dehydro-3-deoxy-6-phospho-D-gluconate + H2O (R02036, EC 4.2.1.12). Catalysed by phosphogluconate dehydratase: CCR98_08365.
(4) 2-Dehydro-3-deoxy-6-phospho-D-gluconate <=> D-Glyceraldehyde 3-phosphate + Pyruvate (R05605, EC 4.1.2.14). Catalysed by 2-dehydro-3-deoxyphosphogluconate aldolase / (4S)-4-hydroxy-2-oxoglutarate aldolase: CCR98_00130, CCR98_08360.

Reaction sequence 7:
(1) Glycine + Lipoylprotein <=> [Protein]-S8-aminomethyldihydrolipoyllysine + CO2 (R03425, EC 1.4.4.2). Catalysed by glycine cleavage system P protein (glycine dehydrogenase): gcvP (CCR98_15605).
(2) [Protein]-S8-aminomethyldihydrolipoyllysine + Tetrahydrofolate <=> Dihydrolipoylprotein + 5,10-Methylenetetrahydrofolate + Ammonia (R04125, EC 2.1.2.10). Catalysed by glycine cleavage system T protein (aminomethyltransferase): gcvT (CCR98_15985).
(3) Dihydrolipoylprotein => Lipoylprotein. Dihydrolipoylprotein + NAD+ <=> Lipoylprotein + NADH + H+ (R03815, EC 1.8.1.4). Catalysed by dihydrolipoyl dehydrogenase: lpdA.
(4) From the substrate of step 2: Glycine + Tetrahydrofolate => Ammonia + 5,10-Methylenetetrahydrofolate. Glycine + Tetrahydrofolate + NAD+ <=> 5,10-Methylenetetrahydrofolate + Ammonia + CO2 + NADH + H+ (R01221, EC 1.4.1.27). Catalysed by glycine cleavage system P protein (glycine dehydrogenase): gcvP; dihydrolipoyl dehydrogenase: lpdA; glycine cleavage system T protein (aminomethyltransferase): gcvT; glycine cleavage system H protein: gcvH (CCR98_15980).

Reaction sequence 8 (genes listed for only part of it):
(1) CO2 + D-Ribulose 1,5-bisphosphate => 3-Phospho-D-glycerate. Reaction R00024. No gene is listed for this step.
(2) 3-Phospho-D-glycerate <=> 3-Phospho-D-glyceroyl phosphate. Reaction R01512 (pgk), as in step 7 of reaction sequence 2.
(3) 3-Phospho-D-glyceroyl phosphate <=> D-Glyceraldehyde 3-phosphate. Reaction R01061 (gap), as in step 6 of reaction sequence 2.
(4) D-Glyceraldehyde 3-phosphate <=> Glycerone phosphate. Reaction R01015 (CCR98_14730), as in step 5 of reaction sequence 2.
(5) D-Glyceraldehyde 3-phosphate + Glycerone phosphate <=> D-Fructose 1,6-bisphosphate. Reaction R01068 (CCR98_16710), as in step 4 of reaction sequence 2.
(6) D-Fructose 1,6-bisphosphate => D-Fructose 6-phosphate. D-Fructose 1,6-bisphosphate + H2O <=> D-Fructose 6-phosphate + Orthophosphate (R00762, EC 3.1.3.11). Catalysed by fructose-1,6-bisphosphatase I: CCR98_00085.
(7) D-Fructose 6-phosphate + D-Glyceraldehyde 3-phosphate <=> D-Erythrose 4-phosphate + D-Xylulose 5-phosphate. Reaction R01067 (tkt), as in step 8 of reaction sequence 1.
(8) D-Erythrose 4-phosphate + Glycerone phosphate => Sedoheptulose 1,7-bisphosphate. Sedoheptulose 1,7-bisphosphate <=> Glycerone phosphate + D-Erythrose 4-phosphate (R01829, EC 4.1.2.13). Catalysed by fructose-bisphosphate aldolase, class I: CCR98_16710.
(9) From the product of step 7: D-Erythrose 4-phosphate + D-Fructose 6-phosphate <=> Sedoheptulose 7-phosphate + D-Glyceraldehyde 3-phosphate. Reaction R08575 (CCR98_03750), as in step 7 of reaction sequence 1.
(10) From the product of step 8: Sedoheptulose 1,7-bisphosphate => Sedoheptulose 7-phosphate. Reaction R01845. No gene is listed for this step.
(11) Sedoheptulose 7-phosphate + D-Glyceraldehyde 3-phosphate <=> D-Ribose 5-phosphate + D-Xylulose 5-phosphate. Reaction R01641 (tkt), as in step 6 of reaction sequence 1.
(12) D-Ribose 5-phosphate <=> D-Ribulose 5-phosphate. Reaction R01056 (CCR98_17060), as in step 5 of reaction sequence 1.
(13) From the product of step 11: D-Xylulose 5-phosphate <=> D-Ribulose 5-phosphate. Reaction R01529 (CCR98_19175), as in step 4 of reaction sequence 1.
(14) D-Ribulose 5-phosphate => D-Ribulose 1,5-bisphosphate. Reaction R01523. No gene is listed for this step.

Reaction sequence 9 (genes listed for only part of it):
(1) 3-Phospho-D-glycerate => 3-Phosphonooxypyruvate. 3-Phospho-D-glycerate + NAD+ <=> 3-Phosphonooxypyruvate + NADH + H+ (R01513, EC 1.1.1.95). Catalysed by D-3-phosphoglycerate dehydrogenase / 2-oxoglutarate reductase: CCR98_09600.
(2) 3-Phosphonooxypyruvate => O-Phospho-L-serine. O-Phospho-L-serine + 2-Oxoglutarate <=> 3-Phosphonooxypyruvate + L-Glutamate (R04173, EC 2.6.1.52). Catalysed by phosphoserine aminotransferase: CCR98_13195.
(3) O-Phospho-L-serine => L-Serine. Reaction R00582. No gene is listed for this step.

Reaction sequence 10 (genes listed for only part of it):
(1) Phosphoenolpyruvate => Oxaloacetate. Orthophosphate + Oxaloacetate <=> H2O + Phosphoenolpyruvate + CO2 (R00345, EC 4.1.1.31). Catalysed by phosphoenolpyruvate carboxylase: CCR98_03480.
(2) Oxaloacetate <=> (S)-Malate. Reaction R00343. No gene is listed for this step.
(3) (S)-Malate <=> Pyruvate + CO2. (S)-Malate + NADP+ <=> Pyruvate + CO2 + NADPH + H+ (R00216, EC 1.1.1.40). Catalysed by malate dehydrogenase (oxaloacetate-decarboxylating)(NADP+): CCR98_17420.
(4) Pyruvate => Phosphoenolpyruvate. Reaction R00206. No gene is listed for this step.

Further reactions:
- Acetyl-CoA => Malonyl-CoA. ATP + Acetyl-CoA + HCO3- <=> ADP + Orthophosphate + Malonyl-CoA (R00742, EC 6.4.1.2). Catalysed by acetyl-CoA carboxylase, biotin carboxylase subunit: accC (CCR98_18790); acetyl-CoA carboxylase carboxyl transferase subunit alpha: CCR98_06650; acetyl-CoA carboxylase carboxyl transferase subunit beta: CCR98_14760; acetyl-CoA carboxylase biotin carboxyl carrier protein: accB (CCR98_18785).
- 3-Hydroxypropionyl-CoA => Propenoyl-CoA. 3-Hydroxypropionyl-CoA <=> Propenoyl-CoA + H2O (R03045, EC 4.2.1.17). Catalysed by 3-hydroxyacyl-CoA dehydrogenase / enoyl-CoA hydratase / 3-hydroxybutyryl-CoA epimerase: CCR98_15510.
- Crotonoyl-CoA <=> (S)-3-Hydroxybutanoyl-CoA. (S)-3-Hydroxybutanoyl-CoA <=> Crotonoyl-CoA + H2O (R03026, EC 4.2.1.150, 4.2.1.17). Catalysed by short-chain-enoyl-CoA hydratase: CCR98_06995; 3-hydroxyacyl-CoA dehydrogenase / enoyl-CoA hydratase / 3-hydroxybutyryl-CoA epimerase: CCR98_15510.
- (S)-3-Hydroxybutanoyl-CoA <=> Acetoacetyl-CoA. (S)-3-Hydroxybutanoyl-CoA + NAD+ <=> Acetoacetyl-CoA + NADH + H+ (R01975, EC 1.1.1.35). Catalysed by 3-hydroxyacyl-CoA dehydrogenase / enoyl-CoA hydratase / 3-hydroxybutyryl-CoA epimerase: CCR98_15510; 3-hydroxyacyl-CoA dehydrogenase: CCR98_08980.
- Acetoacetyl-CoA <=> Acetyl-CoA. 2 Acetyl-CoA <=> CoA + Acetoacetyl-CoA (R00238, EC 2.3.1.9). Catalysed by acetyl-CoA C-acetyltransferase: CCR98_00685, CCR98_15375.
- Pyruvate => Phosphoenolpyruvate. ATP + Pyruvate + H2O <=> AMP + Phosphoenolpyruvate + Orthophosphate (R00199, EC 2.7.9.2). Catalysed by pyruvate, water dikinase: CCR98_12870.
- Acetoacetyl-CoA <=> (R)-3-Hydroxybutanoyl-CoA. (R)-3-Hydroxybutanoyl-CoA + NADP+ <=> Acetoacetyl-CoA + NADPH + H+ (R01977, EC 1.1.1.36). Catalysed by acetoacetyl-CoA reductase: CCR98_14275, CCR98_17470.
- Hydrogen peroxide => Oxygen. 2 Hydrogen peroxide <=> Oxygen + 2 H2O (R00009, EC 1.11.1.6). Catalysed by catalase: CCR98_01510, CCR98_06175, CCR98_15625.
- Glycine => L-Serine. 5,10-Methylenetetrahydrofolate + Glycine + H2O <=> Tetrahydrofolate + L-Serine (R00945, EC 2.1.2.1). Catalysed by glycine hydroxymethyltransferase: glyA (CCR98_03175).
- D-Glycerate => 3-Phospho-D-glycerate. ATP + D-Glycerate <=> ADP + 3-Phospho-D-glycerate (R01514, EC 2.7.1.31). Catalysed by D-glycerate 3-kinase: CCR98_15785.
- Acetate => Acetyl-CoA. ATP + Acetate + CoA <=> AMP + Diphosphate + Acetyl-CoA (R00235, EC 6.2.1.1). Catalysed by acetyl-CoA synthetase: acs (CCR98_20580).
- 10-Formyltetrahydrofolate => 5,10-Methenyltetrahydrofolate. 5,10-Methenyltetrahydrofolate + H2O <=> 10-Formyltetrahydrofolate + H+ (R01655, EC 3.5.4.9). Catalysed by methylenetetrahydrofolate dehydrogenase (NADP+) / methenyltetrahydrofolate cyclohydrolase: CCR98_09050.
- 5,10-Methenyltetrahydrofolate => 5,10-Methylenetetrahydrofolate. 5,10-Methylenetetrahydrofolate + NADP+ <=> 5,10-Methenyltetrahydrofolate + NADPH (R01220, EC 1.5.1.5). Catalysed by methylenetetrahydrofolate dehydrogenase (NADP+) / methenyltetrahydrofolate cyclohydrolase: CCR98_09050.
- 5,10-Methylenetetrahydrofolate => 5-Methyltetrahydrofolate. 5-Methyltetrahydrofolate + NAD+ <=> 5,10-Methylenetetrahydrofolate + NADH + H+ (R07168, EC 1.5.1.54). Catalysed by methylenetetrahydrofolate reductase (NADH): metF (CCR98_03415), CCR98_11060.
- 3-Oxopropanoate => Acetyl-CoA. 3-Oxopropanoate + CoA + NAD+ <=> Acetyl-CoA + CO2 + NADH + H+ (R00705, EC 1.2.1.18, 1.2.1.27). Catalysed by malonate-semialdehyde dehydrogenase (acetylating) / methylmalonate-semialdehyde dehydrogenase: mmsA (CCR98_01170).
- 3-Oxopropanoate => Acetyl-CoA. 3-Oxopropanoate + CoA + NADP+ <=> Acetyl-CoA + CO2 + NADPH + H+ (R00706, EC 1.2.1.18). Catalysed by malonate-semialdehyde dehydrogenase (acetylating) / methylmalonate-semialdehyde dehydrogenase: mmsA.
- D-Ribose 5-phosphate <=> 5-Phospho-alpha-D-ribose 1-diphosphate. ATP + D-Ribose 5-phosphate <=> AMP + 5-Phospho-alpha-D-ribose 1-diphosphate (R01049, EC 2.7.6.1). Catalysed by ribose-phosphate pyrophosphokinase: CCR98_03945.
- Pyruvate => Acetyl-CoA. Pyruvate + CoA + NAD+ <=> Acetyl-CoA + CO2 + NADH + H+ (R00209, EC 1.2.1.104). Catalysed by pyruvate dehydrogenase E1 component: aceE (CCR98_02085), aceE (CCR98_08160); dihydrolipoyl dehydrogenase: lpdA; pyruvate dehydrogenase E2 component (dihydrolipoyllysine-residue acetyltransferase): aceF (CCR98_18270).
- Crotonoyl-CoA => Butanoyl-CoA. Butanoyl-CoA + NAD+ <=> Crotonoyl-CoA + NADH + H+ (R01171, EC 1.3.1.44). Catalysed by enoyl-[acyl-carrier protein] reductase / trans-2-enoyl-CoA reductase (NAD+): CCR98_08805.
- 2-Oxoglutarate => Succinyl-CoA. 2-Oxoglutarate + CoA + NAD+ <=> Succinyl-CoA + CO2 + NADH + H+ (R08549, EC 1.2.1.105). Catalysed by 2-oxoglutarate dehydrogenase E1 component: CCR98_13670; dihydrolipoyl dehydrogenase: lpdA; 2-oxoglutarate dehydrogenase E2 component (dihydrolipoamide succinyltransferase): CCR98_13675.
- alpha-D-Glucose 6-phosphate <=> beta-D-Fructose 6-phosphate (R02740, EC 5.3.1.9). Catalysed by glucose-6-phosphate isomerase: CCR98_08330.
- L-Serine => Ammonia + Pyruvate. L-Serine <=> Pyruvate + Ammonia (R00220, EC 4.3.1.17, 4.3.1.19). Catalysed by L-serine dehydratase: CCR98_15850; threonine dehydratase: CCR98_17310, CCR98_19755.
- Formate => CO2. Formate + NAD+ <=> H+ + CO2 + NADH (R00519, EC 1.17.1.9). Catalysed by formate dehydrogenase major subunit: CCR98_16940, fdnG (CCR98_16945); formate dehydrogenase iron-sulfur subunit: fdxH (CCR98_16950); formate dehydrogenase subunit gamma: CCR98_16955.
- Formaldehyde => Formate. S-Formylglutathione + H2O <=> Formate + Glutathione (R00527, EC 3.1.2.12). Catalysed by S-formylglutathione hydrolase: fghA (CCR98_17585).
- Formaldehyde => Formate. S-(Hydroxymethyl)glutathione + NAD+ <=> S-Formylglutathione + NADH + H+ (R06983, EC 1.1.1.284). Catalysed by S-(hydroxymethyl)glutathione dehydrogenase / alcohol dehydrogenase: CCR98_17590.

This pathway is Carbon metabolism - Stenotrophomonas sp. WZN-1.
KEGG pathway sten01200
Class: Pathway map

Carbon metabolism is the most basic aspect of life. This map presents an overall view of central carbon metabolism, where the number of carbons is shown for each compound denoted by a circle, excluding a cofactor (CoA, CoM, THF, or THMPT) that is replaced by an asterisk. The map contains carbon utilization pathways of glycolysis (map00010), pentose phosphate pathway (map00030), and citrate cycle (map00020), and six known carbon fixation pathways (map00710 and map00720) as well as some pathways of methane metabolism (map00680). The six carbon fixation pathways are: (1) reductive pentose phosphate cycle (Calvin cycle) in plants and cyanobacteria that perform oxygenic photosynthesis, (2) reductive citrate cycle in photosynthetic green sulfur bacteria and some chemolithoautotrophs, (3) 3-hydroxypropionate bi-cycle in photosynthetic green nonsulfur bacteria, two variants of 4-hydroxybutyrate pathways in Crenarchaeota called (4) hydroxypropionate-hydroxybutyrate cycle and (5) dicarboxylate-hydroxybutyrate cycle, and (6) reductive acetyl-CoA pathway in methanogenic bacteria.

Modules complete in this genome:
- Citrate cycle, first carbon oxidation, oxaloacetate => 2-oxoglutarate (M00010)
- Citrate cycle, second carbon oxidation, 2-oxoglutarate => oxaloacetate (M00011)
- Glyoxylate cycle (M00012)
- Glycolysis, core module involving three-carbon compounds (M00002)
- Pentose phosphate pathway (Pentose phosphate cycle) (M00004)
- PRPP biosynthesis, ribose-5P => PRPP (M00005)
- Pentose phosphate pathway, oxidative phase, glucose-6P => ribulose-5P (M00006)
- Glycolysis (Embden-Meyerhof pathway), glucose => pyruvate (M00001)
- Pentose phosphate pathway, non-oxidative phase, fructose-6P => ribose-5P (M00007)
- Entner-Doudoroff pathway, glucose-6P => glyceraldehyde-3P + pyruvate (M00008)
- Citrate cycle (TCA cycle, Krebs cycle) (M00009)
- Glycine cleavage system (M00621)
- CAM (Crassulacean acid metabolism), dark (M00168)
- Pyruvate oxidation, pyruvate => acetyl-CoA (M00307)
- Methylcitrate cycle (M00982)
